One subsystem of 471189.9 (emmamglass/ProbioticsAndWomensHealth), a genome-scale metabolic model of Gordonibacter pamelaeae: 6 reactions and 1 gene.
The model file names no subsystems; reactions are grouped by the subsystem or pathway that their identifiers have in BiGG, VMH, KEGG or MetaCyc, so a group may be only a fragment of its pathway.
Gene identifiers with a prefix, such as gpa:GPA_09760, appear to be sequence matches in KEGG and can belong to other species.

1. 2-(2'-methylthio)ethylmalate hydroxymutase, EC 5.4.4.-
   2-(2'-Methylthio)ethylmalate <=> 3-(2'-Methylthio)ethylmalate  (cytosol)
   Genes: gpa:GPA_09760

2. 2-(3'-methylthio)heptylmalate hydroxymutase, EC 5.4.4.-
   2-(7'-Methylthio)heptylmalate <=> 3-(7'-Methylthio)heptylmalate  (cytosol)
   Genes: gpa:GPA_09760

3. 2-(3'-methylthio)butylmalate hydroxymutase, EC 5.4.4.-
   2-(4'-Methylthio)butylmalate <=> 3-(4'-Methylthio)butylmalate  (cytosol)
   Genes: gpa:GPA_09760

4. 2-(3'-methylthio)pentylmalate hydroxymutase, EC 5.4.4.-
   2-(5'-Methylthio)pentylmalate <=> 3-(5'-Methylthio)pentylmalate  (cytosol)
   Genes: gpa:GPA_09760

5. 2-(3'-methylthio)hexylmalate hydroxymutase, EC 5.4.4.-
   2-(6'-Methylthio)hexylmalate <=> 3-(6'-Methylthio)hexylmalate  (cytosol)
   Genes: gpa:GPA_09760

6. 2-(3'-methylthio)propylmalate hydroxymutase, EC 5.4.4.-
   2-(3'-Methylthio)propylmalate <=> 3-(3'-Methylthio)propylmalate  (cytosol)
   Genes: gpa:GPA_09760

Subsystem: Glucosinolate biosynthesis